AGORA2 Salmonella enterica subsp enterica serovar Agona str 43 E 09: Zeatin biosynthesis
Organism: Salmonella enterica subsp enterica serovar Agona str 43 E 09
3 reactions and 3 genes.

1. 2-Isopentenyl-diphosphate:ATP delta2-isopentenyltransferase
   ATP + Dimethylallyl diphosphate + H+ ⇌ Isopentenyladenosine-5-triphosphate + Diphosphate  (cytosol)
   Genes: SA43_RS15580 or WP_000764711.1

2. O-Acetyl-L-serine acetate-lyase (adding N6-substituted adenine)
   O-Acetyl-L-serine + trans-Zeatin ⇌ Acetate + H+ + Lupinate  (cytosol)
   Genes: WP_001109234.1

3. 2-Isopentenyl-diphosphate:ADP delta2-isopentenyltransferase
   ADP + Dimethylallyl diphosphate + H+ ⇌ Isopnetenyladenosine-5-diphosphate + Diphosphate  (cytosol)
   Genes: WP_000764711.1 or SA43_RS15580

Genes: SA43_RS15580, WP_000764711.1, WP_001109234.1